A KEGG organism pathway
Organism: Actinoalloteichus sp. GBA129-24 (Prokaryotes > Bacteria > Actinomycetota > Actinoalloteichus) (part 1 of 3)
Projected from a reference pathway through KEGG orthologs, so not all of it need apply to this organism.

Reaction sequence 1
(1) Pyruvate <=> (S)-2-Acetolactate. (S)-2-Acetolactate + CO2 <=> 2 Pyruvate (R00226, EC 2.2.1.6). Catalysed by acetolactate synthase I/II/III large subunit: UA75_26525; acetolactate synthase I/III small subunit: UA75_26520.
(2) (S)-2-Acetolactate <=> 3-Hydroxy-3-methyl-2-oxobutanoic acid (R05071, EC 1.1.1.86). Catalysed by ketol-acid reductoisomerase: UA75_26515.
(3) 3-Hydroxy-3-methyl-2-oxobutanoic acid <=> (R)-2,3-Dihydroxy-3-methylbutanoate. (R)-2,3-Dihydroxy-3-methylbutanoate + NADP+ <=> 3-Hydroxy-3-methyl-2-oxobutanoic acid + NADPH + H+ (R04440, EC 1.1.1.86). Catalysed by ketol-acid reductoisomerase: UA75_26515.
Alternative to steps 2-3: (S)-2-Acetolactate => (R)-2,3-Dihydroxy-3-methylbutanoate. (R)-2,3-Dihydroxy-3-methylbutanoate + NADP+ <=> (S)-2-Acetolactate + NADPH + H+ (R04439, EC 1.1.1.86). Catalysed by ketol-acid reductoisomerase: UA75_26515.
(4) (R)-2,3-Dihydroxy-3-methylbutanoate <=> 3-Methyl-2-oxobutanoic acid. (R)-2,3-Dihydroxy-3-methylbutanoate <=> 3-Methyl-2-oxobutanoic acid + H2O (R04441, EC 4.2.1.9). Catalysed by dihydroxy-acid dehydratase: UA75_26535.
(5) 3-Methyl-2-oxobutanoic acid <=> L-Valine. L-Valine + 2-Oxoglutarate <=> 3-Methyl-2-oxobutanoic acid + L-Glutamate (R01214, EC 2.6.1.42). Catalysed by branched-chain amino acid aminotransferase: UA75_16645, UA75_25620.
(6) New starting compound: 2-Oxobutanoate <=> (S)-2-Aceto-2-hydroxybutanoate. Pyruvate + 2-Oxobutanoate <=> (S)-2-Aceto-2-hydroxybutanoate + CO2 (R08648, EC 2.2.1.6). Catalysed by acetolactate synthase I/II/III large subunit: UA75_26525; acetolactate synthase I/III small subunit: UA75_26520.
(7) (S)-2-Aceto-2-hydroxybutanoate <=> (R)-3-Hydroxy-3-methyl-2-oxopentanoate (R05069, EC 1.1.1.86). Catalysed by ketol-acid reductoisomerase: UA75_26515.
(8) (R)-3-Hydroxy-3-methyl-2-oxopentanoate <=> (R)-2,3-Dihydroxy-3-methylpentanoate. (R)-2,3-Dihydroxy-3-methylpentanoate + NADP+ <=> (R)-3-Hydroxy-3-methyl-2-oxopentanoate + NADPH + H+ (R05068, EC 1.1.1.86). Catalysed by ketol-acid reductoisomerase: UA75_26515.
(9) (R)-2,3-Dihydroxy-3-methylpentanoate <=> (S)-3-Methyl-2-oxopentanoic acid. (R)-2,3-Dihydroxy-3-methylpentanoate <=> (S)-3-Methyl-2-oxopentanoic acid + H2O (R05070, EC 4.2.1.9). Catalysed by dihydroxy-acid dehydratase: UA75_26535.
(10) (S)-3-Methyl-2-oxopentanoic acid <=> L-Isoleucine. L-Isoleucine + 2-Oxoglutarate <=> (S)-3-Methyl-2-oxopentanoic acid + L-Glutamate (R02199, EC 2.6.1.42). Catalysed by branched-chain amino acid aminotransferase: UA75_16645, UA75_25620.

Reaction sequence 2
(1) 5-Phospho-alpha-D-ribose 1-diphosphate <=> 1-(5-Phospho-D-ribosyl)-ATP. 1-(5-Phospho-D-ribosyl)-ATP + Diphosphate <=> ATP + 5-Phospho-alpha-D-ribose 1-diphosphate (R01071, EC 2.4.2.17). Catalysed by ATP phosphoribosyltransferase: UA75_12885.
(2) 1-(5-Phospho-D-ribosyl)-ATP <=> Phosphoribosyl-AMP. 1-(5-Phospho-D-ribosyl)-ATP + H2O <=> Phosphoribosyl-AMP + Diphosphate (R04035, EC 3.6.1.31). Catalysed by phosphoribosyl-ATP pyrophosphohydrolase: UA75_12880.
(3) Phosphoribosyl-AMP <=> 5-(5-Phospho-D-ribosylaminoformimino)-1-(5-phosphoribosyl)-imidazole-4-carboxamide. Phosphoribosyl-AMP + H2O <=> 5-(5-Phospho-D-ribosylaminoformimino)-1-(5-phosphoribosyl)-imidazole-4-carboxamide (R04037, EC 3.5.4.19). Catalysed by phosphoribosyl-AMP cyclohydrolase: UA75_09945.
(4) 5-(5-Phospho-D-ribosylaminoformimino)-1-(5-phosphoribosyl)-imidazole-4-carboxamide <=> N-(5'-Phospho-D-1'-ribulosylformimino)-5-amino-1-(5''-phospho-D-ribosyl)-4-imidazolecarboxamide (R04640, EC 5.3.1.16). Catalysed by phosphoribosyl isomerase A: UA75_09920.
(5) N-(5'-Phospho-D-1'-ribulosylformimino)-5-amino-1-(5''-phospho-D-ribosyl)-4-imidazolecarboxamide <=> D-erythro-1-(Imidazol-4-yl)glycerol 3-phosphate. N-(5'-Phospho-D-1'-ribulosylformimino)-5-amino-1-(5''-phospho-D-ribosyl)-4-imidazolecarboxamide + L-Glutamine <=> D-erythro-1-(Imidazol-4-yl)glycerol 3-phosphate + 1-(5'-Phosphoribosyl)-5-amino-4-imidazolecarboxamide + L-Glutamate (R04558, EC 4.3.2.10). Catalysed by imidazole glycerol-phosphate synthase subunit HisF: UA75_09935; imidazole glycerol-phosphate synthase subunit HisH: UA75_09910.
(6) D-erythro-1-(Imidazol-4-yl)glycerol 3-phosphate <=> 3-(Imidazol-4-yl)-2-oxopropyl phosphate. D-erythro-1-(Imidazol-4-yl)glycerol 3-phosphate <=> 3-(Imidazol-4-yl)-2-oxopropyl phosphate + H2O (R03457, EC 4.2.1.19). Catalysed by imidazoleglycerol-phosphate dehydratase: UA75_09895.
(7) 3-(Imidazol-4-yl)-2-oxopropyl phosphate <=> L-Histidinol phosphate. L-Histidinol phosphate + 2-Oxoglutarate <=> 3-(Imidazol-4-yl)-2-oxopropyl phosphate + L-Glutamate (R03243, EC 2.6.1.9). Catalysed by histidinol-phosphate aminotransferase: UA75_00800, UA75_09860, UA75_25855.
(8) L-Histidinol phosphate <=> L-Histidinol. L-Histidinol phosphate + H2O <=> L-Histidinol + Orthophosphate (R03013, EC 3.1.3.15). Catalysed by histidinol-phosphatase: UA75_27405.
(9) L-Histidinol <=> L-Histidinal. L-Histidinol + NAD+ <=> L-Histidinal + NADH + H+ (R03012, EC 1.1.1.23). Catalysed by histidinol dehydrogenase: UA75_09855.
(10) L-Histidinal <=> L-Histidine. L-Histidinal + H2O + NAD+ <=> L-Histidine + NADH + H+ (R01163, EC 1.1.1.23). Catalysed by histidinol dehydrogenase: UA75_09855.

Reaction sequence 3
(1) D-Glyceraldehyde 3-phosphate + Pyruvate <=> 1-Deoxy-D-xylulose 5-phosphate. Pyruvate + D-Glyceraldehyde 3-phosphate <=> 1-Deoxy-D-xylulose 5-phosphate + CO2 (R05636, EC 2.2.1.7). Catalysed by 1-deoxy-D-xylulose-5-phosphate synthase: UA75_08480, UA75_16930.
(2) 1-Deoxy-D-xylulose 5-phosphate <=> 2-C-Methyl-D-erythritol 4-phosphate. 2-C-Methyl-D-erythritol 4-phosphate + NADP+ <=> 1-Deoxy-D-xylulose 5-phosphate + NADPH + H+ (R05688, EC 1.1.1.267). Catalysed by 1-deoxy-D-xylulose-5-phosphate reductoisomerase: UA75_08980.
(3) 2-C-Methyl-D-erythritol 4-phosphate <=> 4-(Cytidine 5'-diphospho)-2-C-methyl-D-erythritol. 2-C-Methyl-D-erythritol 4-phosphate + CTP <=> 4-(Cytidine 5'-diphospho)-2-C-methyl-D-erythritol + Diphosphate (R05633, EC 2.7.7.60). Catalysed by 2-C-methyl-D-erythritol 4-phosphate cytidylyltransferase: UA75_01680.
(4) 4-(Cytidine 5'-diphospho)-2-C-methyl-D-erythritol <=> 2-Phospho-4-(cytidine 5'-diphospho)-2-C-methyl-D-erythritol. 4-(Cytidine 5'-diphospho)-2-C-methyl-D-erythritol + ATP <=> 2-Phospho-4-(cytidine 5'-diphospho)-2-C-methyl-D-erythritol + ADP (R05634, EC 2.7.1.148). Catalysed by 4-diphosphocytidyl-2-C-methyl-D-erythritol kinase: UA75_03670.
(5) 2-Phospho-4-(cytidine 5'-diphospho)-2-C-methyl-D-erythritol <=> 2-C-Methyl-D-erythritol 2,4-cyclodiphosphate. 2-Phospho-4-(cytidine 5'-diphospho)-2-C-methyl-D-erythritol <=> 2-C-Methyl-D-erythritol 2,4-cyclodiphosphate + CMP (R05637, EC 4.6.1.12). Catalysed by 2-C-methyl-D-erythritol 2,4-cyclodiphosphate synthase: UA75_01685.
(6) 2-C-Methyl-D-erythritol 2,4-cyclodiphosphate <=> 1-Hydroxy-2-methyl-2-butenyl 4-diphosphate. 2-C-Methyl-D-erythritol 2,4-cyclodiphosphate + 2 Reduced ferredoxin <=> 1-Hydroxy-2-methyl-2-butenyl 4-diphosphate + H2O + 2 Oxidized ferredoxin (R08689, EC 1.17.7.1). Catalysed by (E)-4-hydroxy-3-methylbut-2-enyl-diphosphate synthase: UA75_08990. Alternatively: 1-Hydroxy-2-methyl-2-butenyl 4-diphosphate + H2O + Oxidized flavodoxin <=> 2-C-Methyl-D-erythritol 2,4-cyclodiphosphate + Reduced flavodoxin (R10859, EC 1.17.7.3). Catalysed by (E)-4-hydroxy-3-methylbut-2-enyl-diphosphate synthase: UA75_08990.
(7) 1-Hydroxy-2-methyl-2-butenyl 4-diphosphate <=> Isopentenyl diphosphate. 1-Hydroxy-2-methyl-2-butenyl 4-diphosphate + 2 Reduced ferredoxin + 2 H+ <=> Isopentenyl diphosphate + 2 Oxidized ferredoxin + H2O (R05884, EC 1.17.7.4). Catalysed by 4-hydroxy-3-methylbut-2-en-1-yl diphosphate reductase: UA75_04280.
(8) Isopentenyl diphosphate <=> Dimethylallyl diphosphate (R01123, EC 5.3.3.2). Catalysed by isopentenyl-diphosphate Delta-isomerase: UA75_08145, UA75_23635.

Reaction sequence 4
(1) L-Glutamyl-tRNA(Glu) <=> (S)-4-Amino-5-oxopentanoate. L-Glutamyl-tRNA(Glu) + NADPH + H+ <=> (S)-4-Amino-5-oxopentanoate + tRNA(Glu) + NADP+ (R04109, EC 1.2.1.70). Catalysed by glutamyl-tRNA reductase: UA75_02325.
(2) (S)-4-Amino-5-oxopentanoate <=> 5-Aminolevulinate. 5-Aminolevulinate <=> (S)-4-Amino-5-oxopentanoate (R02272, EC 5.4.3.8). Catalysed by glutamate-1-semialdehyde 2,1-aminomutase: UA75_02375, UA75_29290.
(3) 5-Aminolevulinate <=> Porphobilinogen. 2 5-Aminolevulinate <=> Porphobilinogen + 2 H2O (R00036, EC 4.2.1.24). Catalysed by porphobilinogen synthase: UA75_02340.
(4) Porphobilinogen <=> Hydroxymethylbilane. 4 Porphobilinogen + H2O <=> Hydroxymethylbilane + 4 Ammonia (R00084, EC 2.5.1.61). Catalysed by hydroxymethylbilane synthase: UA75_02330.
(5) Hydroxymethylbilane <=> Uroporphyrinogen III. Hydroxymethylbilane <=> Uroporphyrinogen III + H2O (R03165, EC 4.2.1.75). Catalysed by uroporphyrinogen-III synthase: UA75_04865, UA75_09330; uroporphyrinogen III methyltransferase / synthase: UA75_02335.
(6) Uroporphyrinogen III <=> Precorrin 2. 2 S-Adenosyl-L-methionine + Uroporphyrinogen III <=> 2 S-Adenosyl-L-homocysteine + Precorrin 2 (R03194, EC 2.1.1.107). Catalysed by uroporphyrin-III C-methyltransferase / precorrin-2 dehydrogenase / sirohydrochlorin ferrochelatase: UA75_09135; uroporphyrinogen III methyltransferase / synthase: UA75_02335.
(7) Precorrin 2 <=> Sirohydrochlorin. Precorrin 2 + NAD+ <=> Sirohydrochlorin + NADH + H+ (R03947, EC 1.3.1.76). Catalysed by uroporphyrin-III C-methyltransferase / precorrin-2 dehydrogenase / sirohydrochlorin ferrochelatase: UA75_09135.
(8) Sirohydrochlorin <=> Siroheme. Siroheme + 2 H+ <=> Fe2+ + Sirohydrochlorin (R02864, EC 4.99.1.4). Catalysed by uroporphyrin-III C-methyltransferase / precorrin-2 dehydrogenase / sirohydrochlorin ferrochelatase: UA75_09135.

Reaction sequence 5
(1) Acetyl-CoA + Oxaloacetate <=> Citrate. Citrate + CoA <=> Acetyl-CoA + H2O + Oxaloacetate (R00351, EC 2.3.3.1). Catalysed by citrate synthase: UA75_14220, UA75_14225, UA75_28760.
(2) Citrate <=> cis-Aconitate. Citrate <=> cis-Aconitate + H2O (R01325, EC 4.2.1.3). Catalysed by aconitate hydratase A / 2-methylisocitrate dehydratase: UA75_11560.
(3) cis-Aconitate <=> Isocitrate. Isocitrate <=> cis-Aconitate + H2O (R01900, EC 4.2.1.3). Catalysed by aconitate hydratase A / 2-methylisocitrate dehydratase: UA75_11560.
(4) Isocitrate <=> Glyoxylate. Isocitrate <=> Succinate + Glyoxylate (R00479, EC 4.1.3.1). Catalysed by isocitrate/methylisocitrate lyase: UA75_04340.
(5) Acetyl-CoA + Glyoxylate <=> (S)-Malate. (S)-Malate + CoA <=> Acetyl-CoA + H2O + Glyoxylate (R00472, EC 2.3.3.9). Catalysed by malate synthase: UA75_28485.
(6) (S)-Malate <=> Oxaloacetate. (S)-Malate + NAD+ <=> Oxaloacetate + NADH + H+ (R00342, EC 1.1.1.37). Catalysed by malate dehydrogenase: UA75_28125.

Reaction sequence 6
(1) L-Aspartate <=> 4-Phospho-L-aspartate. ATP + L-Aspartate <=> ADP + 4-Phospho-L-aspartate (R00480, EC 2.7.2.4). Catalysed by aspartate kinase: UA75_01090.
(2) 4-Phospho-L-aspartate <=> L-Aspartate 4-semialdehyde. L-Aspartate 4-semialdehyde + Orthophosphate + NADP+ <=> 4-Phospho-L-aspartate + NADPH + H+ (R02291, EC 1.2.1.11). Catalysed by aspartate-semialdehyde dehydrogenase: UA75_01095.
(3) L-Aspartate 4-semialdehyde <=> L-Homoserine. L-Homoserine + NAD+ <=> L-Aspartate 4-semialdehyde + NADH + H+ (R01773, EC 1.1.1.3). Catalysed by homoserine dehydrogenase: UA75_06965. Alternatively: L-Homoserine + NADP+ <=> L-Aspartate 4-semialdehyde + NADPH + H+ (R01775, EC 1.1.1.3). Catalysed by homoserine dehydrogenase: UA75_06965.
(4) L-Homoserine <=> O-Phospho-L-homoserine. ATP + L-Homoserine <=> ADP + O-Phospho-L-homoserine (R01771, EC 2.7.1.39). Catalysed by homoserine kinase: UA75_06975.
(5) O-Phospho-L-homoserine <=> L-Threonine. O-Phospho-L-homoserine + H2O <=> L-Threonine + Orthophosphate (R01466, EC 4.2.3.1). Catalysed by threonine synthase: UA75_06970, UA75_08270.

Reaction sequence 7 (genes listed for only part of it)
(1) Geranylgeranyl diphosphate <=> Prephytoene diphosphate. 2 Geranylgeranyl diphosphate <=> Diphosphate + Prephytoene diphosphate (R02065, EC 2.5.1.32). Catalysed by 15-cis-phytoene synthase: UA75_10125, UA75_19170.
(2) Prephytoene diphosphate <=> 15-cis-Phytoene. Prephytoene diphosphate <=> Diphosphate + 15-cis-Phytoene (R04218, EC 2.5.1.32). Catalysed by 15-cis-phytoene synthase: UA75_10125, UA75_19170.
(3) 15-cis-Phytoene <=> 15,9'-dicis-Phytofluene. Reaction R09653. No gene is listed for this step.
(4) 15,9'-dicis-Phytofluene <=> 9,15,9'-tricis-zeta-Carotene. Reaction R09654. No gene is listed for this step.
(5) 9,15,9'-tricis-zeta-Carotene <=> 9,9'-dicis-zeta-Carotene. Reaction R09655. No gene is listed for this step.
(6) 9,9'-dicis-zeta-Carotene <=> 7,9,9'-tricis-Neurosporene. Reaction R09656. No gene is listed for this step.
(7) 7,9,9'-tricis-Neurosporene <=> 7,9,7',9'-tetracis-Lycopene. Reaction R09658. No gene is listed for this step.
(8) 7,9,7',9'-tetracis-Lycopene <=> Lycopene. Reaction R07512. No gene is listed for this step.
(9) From the product of step 2: 15-cis-Phytoene <=> all-trans-Phytofluene. 15-cis-Phytoene + Acceptor <=> all-trans-Phytofluene + Reduced acceptor (R09692, EC 1.3.99.28, 1.3.99.29, 1.3.99.31). Catalysed by phytoene desaturase: UA75_10120.
(10) all-trans-Phytofluene <=> all-trans-zeta-Carotene. all-trans-Phytofluene + Acceptor <=> all-trans-zeta-Carotene + Reduced acceptor (R04787, EC 1.3.99.28, 1.3.99.29, 1.3.99.31). Catalysed by phytoene desaturase: UA75_10120.
(11) all-trans-zeta-Carotene <=> all-trans-Neurosporene. all-trans-zeta-Carotene + Reduced acceptor + Oxygen <=> all-trans-Neurosporene + 2 H2O + Acceptor (R04798, EC 1.3.99.26, 1.3.99.28, 1.3.99.31). Catalysed by phytoene desaturase: UA75_10120.
(12) all-trans-Neurosporene <=> Lycopene. all-trans-Neurosporene + Reduced acceptor + Oxygen <=> Lycopene + Acceptor + 2 H2O (R04800, EC 1.3.99.26, 1.3.99.31). Catalysed by phytoene desaturase: UA75_10120.

Reaction sequence 8 (genes listed for only part of it)
(1) L-4-Hydroxyphenylglycine + L-Arginine + L-Serine <=> Nocardicin G. 5 ATP + 3 L-4-Hydroxyphenylglycine + L-Arginine + L-Serine + H2O <=> 5 AMP + 5 Diphosphate + Nocardicin G + L-4-Hydroxyphenylglycyl-L-arginine (R10880). Catalysed by MbtH protein: UA75_05190, UA75_06500, UA75_15365, UA75_16725; nocardicin nonribosomal peptide synthetase NocA: UA75_15385; nocardicin nonribosomal peptide synthetase NocB: UA75_15390.
(2) Nocardicin G <=> Isonocardicin C. S-Adenosyl-L-methionine + Nocardicin G <=> 5'-Methylthioadenosine + Isonocardicin C (R10881, EC 2.5.1.38). Catalysed by isonocardicin synthase: UA75_15395.
(3) Isonocardicin C <=> Nocardicin C (R10883, EC 5.1.1.14). Catalysed by nocardicin-A epimerase: UA75_15360.
(4) Nocardicin C <=> Nocardicin A. Nocardicin C + 4 Reduced ferredoxin + 4 H+ + 2 Oxygen <=> Nocardicin A + 4 Oxidized ferredoxin + 3 H2O (R10882, EC 1.14.15.43). Catalysed by nocardicin C N-oxygenase: UA75_15350.
(5) From the product of step 1: Nocardicin G => Nocardicin E. Reaction R10903. No gene is listed for this step.
(6) Nocardicin E <=> Isonocardicin A. S-Adenosyl-L-methionine + Nocardicin E <=> 5'-Methylthioadenosine + Isonocardicin A (R03072, EC 2.5.1.38). Catalysed by isonocardicin synthase: UA75_15395.
(7) Isonocardicin A <=> Nocardicin A (R03073, EC 5.1.1.14). Catalysed by nocardicin-A epimerase: UA75_15360.

Reaction sequence 9
(1) Ammonia <=> L-Glutamine. ATP + L-Glutamate + Ammonia <=> ADP + Orthophosphate + L-Glutamine (R00253, EC 6.3.1.2). Catalysed by glutamine synthetase: UA75_25690, UA75_25740.
(2) L-Glutamine <=> Carbamoyl phosphate. 2 ATP + L-Glutamine + HCO3- + H2O <=> 2 ADP + Orthophosphate + L-Glutamate + Carbamoyl phosphate (R00575, EC 6.3.5.5). Catalysed by carbamoyl-phosphate synthase large subunit: UA75_12290, UA75_17690; carbamoyl-phosphate synthase small subunit: UA75_12285.
(3) Carbamoyl phosphate <=> L-Citrulline. Carbamoyl phosphate + L-Ornithine <=> Orthophosphate + L-Citrulline (R01398, EC 2.1.3.3). Catalysed by ornithine carbamoyltransferase: UA75_22090.
(4) L-Citrulline <=> N-(L-Arginino)succinate. ATP + L-Citrulline + L-Aspartate <=> AMP + Diphosphate + N-(L-Arginino)succinate (R01954, EC 6.3.4.5). Catalysed by argininosuccinate synthase: UA75_17640.
(5) N-(L-Arginino)succinate <=> L-Arginine. N-(L-Arginino)succinate <=> Fumarate + L-Arginine (R01086, EC 4.3.2.1). Catalysed by argininosuccinate lyase: UA75_22075.
(6) L-Arginine <=> CO2 + Ammonia. L-Arginine + 2 H2O <=> L-Ornithine + CO2 + 2 Ammonia (R13308, EC 3.5.3.27). Catalysed by arginine dihydrolase: UA75_02665.

Reaction sequence 10
(1) L-Valine <=> 3-Methyl-2-oxobutanoic acid. Reaction R01214 (UA75_16645, UA75_25620), as in step 5 of reaction sequence 1.
(2) 3-Methyl-2-oxobutanoic acid <=> 2-Dehydropantoate. 5,10-Methylenetetrahydrofolate + 3-Methyl-2-oxobutanoic acid + H2O <=> Tetrahydrofolate + 2-Dehydropantoate (R01226, EC 2.1.2.11). Catalysed by 3-methyl-2-oxobutanoate hydroxymethyltransferase: UA75_25760.
(3) 2-Dehydropantoate <=> (R)-Pantoate. (R)-Pantoate + NADP+ <=> 2-Dehydropantoate + NADPH + H+ (R02472, EC 1.1.1.169). Catalysed by 2-dehydropantoate 2-reductase: UA75_06850, UA75_07375.
(4) New starting compound: L-Aspartate <=> beta-Alanine. L-Aspartate <=> beta-Alanine + CO2 (R00489, EC 4.1.1.11, 4.1.1.15). Catalysed by aspartate 1-decarboxylase: UA75_01605; glutamate decarboxylase: UA75_14890.
(5) (R)-Pantoate + beta-Alanine <=> Pantothenate. ATP + (R)-Pantoate + beta-Alanine <=> AMP + Diphosphate + Pantothenate (R02473, EC 6.3.2.1). Catalysed by pantoate--beta-alanine ligase: UA75_01600.

Reaction sequence 11
(1) 3-Methyl-2-oxobutanoic acid + Acetyl-CoA <=> alpha-Isopropylmalate. alpha-Isopropylmalate + CoA <=> Acetyl-CoA + 3-Methyl-2-oxobutanoic acid + H2O (R01213, EC 2.3.3.13). Catalysed by 2-isopropylmalate synthase: UA75_01070, UA75_26490.
(2) alpha-Isopropylmalate <=> (2R,3S)-3-Isopropylmalate. alpha-Isopropylmalate <=> 2-Isopropylmaleate + H2O (R03968, EC 4.2.1.33). Catalysed by 3-isopropylmalate/(R)-2-methylmalate dehydratase large subunit: UA75_26430; 3-isopropylmalate/(R)-2-methylmalate dehydratase small subunit: UA75_26425. Then: (2R,3S)-3-Isopropylmalate <=> 2-Isopropylmaleate + H2O (R04001, EC 4.2.1.33). Catalysed by 3-isopropylmalate/(R)-2-methylmalate dehydratase large subunit: UA75_26430; 3-isopropylmalate/(R)-2-methylmalate dehydratase small subunit: UA75_26425.
(3) (2R,3S)-3-Isopropylmalate => 4-Methyl-2-oxopentanoate. (2R,3S)-3-Isopropylmalate + NAD+ <=> (2S)-2-Isopropyl-3-oxosuccinate + NADH + H+ (R04426, EC 1.1.1.85). Catalysed by 3-isopropylmalate dehydrogenase: UA75_26495. Then: 4-Methyl-2-oxopentanoate + CO2 <=> (2S)-2-Isopropyl-3-oxosuccinate (R01652). Non-enzymatic.

Reaction sequence 12
(1) D-Glucose 1-phosphate <=> dTDP-glucose. dTTP + D-Glucose 1-phosphate <=> Diphosphate + dTDP-glucose (R02328, EC 2.7.7.24). Catalysed by glucose-1-phosphate thymidylyltransferase: UA75_02755.
(2) dTDP-glucose <=> dTDP-4-oxo-6-deoxy-D-glucose. dTDP-glucose <=> dTDP-4-oxo-6-deoxy-D-glucose + H2O (R06513, EC 4.2.1.46). Catalysed by dTDP-glucose 4,6-dehydratase: UA75_10370, UA75_27275.
(3) dTDP-4-oxo-6-deoxy-D-glucose <=> dTDP-4-dehydro-beta-L-rhamnose (R06514, EC 5.1.3.13). Catalysed by dTDP-4-dehydrorhamnose 3,5-epimerase: UA75_29345.
(4) dTDP-4-dehydro-beta-L-rhamnose <=> dTDP-L-rhamnose. dTDP-L-rhamnose + NADP+ <=> dTDP-4-dehydro-beta-L-rhamnose + NADPH + H+ (R02777, EC 1.1.1.133). Catalysed by dTDP-4-dehydrorhamnose reductase: UA75_27270.

Reaction sequence 13
(1) Dimethylallyl diphosphate + Isopentenyl diphosphate <=> Geranyl diphosphate. Dimethylallyl diphosphate + Isopentenyl diphosphate <=> Diphosphate + Geranyl diphosphate (R01658, EC 2.5.1.1). Catalysed by geranylgeranyl diphosphate synthase, type I: UA75_10115, UA75_25255.
(2) Geranyl diphosphate + Isopentenyl diphosphate <=> trans,trans-Farnesyl diphosphate. Geranyl diphosphate + Isopentenyl diphosphate <=> Diphosphate + trans,trans-Farnesyl diphosphate (R02003, EC 2.5.1.10). Catalysed by geranylgeranyl diphosphate synthase, type I: UA75_10115, UA75_25255.
(3) trans,trans-Farnesyl diphosphate + Isopentenyl diphosphate <=> Geranylgeranyl diphosphate. trans,trans-Farnesyl diphosphate + Isopentenyl diphosphate <=> Diphosphate + Geranylgeranyl diphosphate (R02061, EC 2.5.1.29). Catalysed by geranylgeranyl diphosphate synthase, type I: UA75_10115, UA75_25255.

Reaction sequence 14
(1) Malonyl-CoA <=> 6-Methylsalicylate. Acetyl-CoA + 3 Malonyl-CoA + NADPH + H+ <=> 6-Methylsalicylate + 4 CoA + 3 CO2 + NADP+ + H2O (R07253, EC 2.3.1.165). Catalysed by 6-methylsalicylic acid synthase: UA75_18040.
(2) 6-Methylsalicylate <=> 6-Methylsalicylyl-CoA. ATP + 6-Methylsalicylate + CoA <=> AMP + Diphosphate + 6-Methylsalicylyl-CoA (R11370, EC 6.2.1.-). Catalysed by CoA ligase: UA75_18045.
(3) 6-Methylsalicylyl-CoA <=> 3,6-Dimethylsalicylyl-CoA. S-Adenosyl-L-methionine + 6-Methylsalicylyl-CoA <=> S-Adenosyl-L-homocysteine + 3,6-Dimethylsalicylyl-CoA (R11371, EC 2.1.1.-). Catalysed by methyltransferase: UA75_18035.

Reaction sequence 15 (genes listed for only part of it)
(1) L-Glutamate <=> L-Glutamyl-tRNA(Glu). tRNA(Glu) + L-Glutamate + ATP <=> L-Glutamyl-tRNA(Glu) + Diphosphate + AMP (R05578, EC 6.1.1.17). Catalysed by glutamyl-tRNA synthetase: UA75_26460.
(2) L-Glutamyl-tRNA(Glu) <=> (S)-4-Amino-5-oxopentanoate. Reaction R04109 (UA75_02325), as in step 1 of reaction sequence 4.
(3) (S)-4-Amino-5-oxopentanoate <=> 5-Aminolevulinate. Reaction R02272 (UA75_02375, UA75_29290), as in step 2 of reaction sequence 4.
(4) 5-Aminolevulinate <=> Porphobilinogen. Reaction R00036 (UA75_02340), as in step 3 of reaction sequence 4.
(5) Porphobilinogen <=> Hydroxymethylbilane. Reaction R00084 (UA75_02330), as in step 4 of reaction sequence 4.
(6) Hydroxymethylbilane <=> Uroporphyrinogen III. Reaction R03165 (UA75_04865, UA75_09330, UA75_02335), as in step 5 of reaction sequence 4.
(7) Uroporphyrinogen III <=> Coproporphyrinogen III. Uroporphyrinogen III <=> Coproporphyrinogen III + 4 CO2 (R03197, EC 4.1.1.37). Catalysed by uroporphyrinogen decarboxylase: UA75_24225.
(8) Coproporphyrinogen III <=> Protoporphyrinogen IX. Reaction R03220 or R06895. No gene is listed for this step.
(9) Protoporphyrinogen IX <=> Protoporphyrin. Protoporphyrinogen IX + 3 Oxygen <=> Protoporphyrin + 3 Hydrogen peroxide (R03222, EC 1.3.3.4). Catalysed by protoporphyrinogen/coproporphyrinogen III oxidase: UA75_24220.
(10) Protoporphyrin <=> Heme. Protoporphyrin + Fe2+ <=> Heme + 2 H+ (R00310, EC 4.98.1.1). Catalysed by protoporphyrin/coproporphyrin ferrochelatase: UA75_11625.

Reaction sequence 16 (genes listed for only part of it)
(1) L-Aspartate <=> 4-Phospho-L-aspartate. Reaction R00480 (UA75_01090), as in step 1 of reaction sequence 6.
(2) 4-Phospho-L-aspartate <=> L-Aspartate 4-semialdehyde. Reaction R02291 (UA75_01095), as in step 2 of reaction sequence 6.
(3) L-Aspartate 4-semialdehyde <=> (2S,4S)-4-Hydroxy-2,3,4,5-tetrahydrodipicolinate. L-Aspartate 4-semialdehyde + Pyruvate <=> (2S,4S)-4-Hydroxy-2,3,4,5-tetrahydrodipicolinate + H2O (R10147, EC 4.3.3.7). Catalysed by 4-hydroxy-tetrahydrodipicolinate synthase: UA75_09460, UA75_10070, UA75_24620.
(4) (2S,4S)-4-Hydroxy-2,3,4,5-tetrahydrodipicolinate <=> 2,3,4,5-Tetrahydrodipicolinate. 2,3,4,5-Tetrahydrodipicolinate + NAD+ + H2O <=> (2S,4S)-4-Hydroxy-2,3,4,5-tetrahydrodipicolinate + NADH + H+ (R04198, EC 1.17.1.8). Catalysed by 4-hydroxy-tetrahydrodipicolinate reductase: UA75_09380. Alternatively: 2,3,4,5-Tetrahydrodipicolinate + NADP+ + H2O <=> (2S,4S)-4-Hydroxy-2,3,4,5-tetrahydrodipicolinate + NADPH + H+ (R04199, EC 1.17.1.8). Catalysed by 4-hydroxy-tetrahydrodipicolinate reductase: UA75_09380.
(5) 2,3,4,5-Tetrahydrodipicolinate <=> LL-2,6-Diaminoheptanedioate. Reaction R07613. No gene is listed for this step.
(6) LL-2,6-Diaminoheptanedioate <=> meso-2,6-Diaminoheptanedioate (R02735, EC 5.1.1.7). Catalysed by diaminopimelate epimerase: UA75_08590.
(7) meso-2,6-Diaminoheptanedioate <=> L-Lysine. meso-2,6-Diaminoheptanedioate <=> L-Lysine + CO2 (R00451, EC 4.1.1.20). Catalysed by diaminopimelate decarboxylase: UA75_06960.

Reaction sequence 17 (genes listed for only part of it)
(1) Chorismate <=> Isochorismate (R01717, EC 5.4.4.2). Catalysed by menaquinone-specific isochorismate synthase: UA75_02505.
(2) Isochorismate <=> 2-Succinyl-5-enolpyruvyl-6-hydroxy-3-cyclohexene-1-carboxylate. Isochorismate + 2-Oxoglutarate <=> 2-Succinyl-5-enolpyruvyl-6-hydroxy-3-cyclohexene-1-carboxylate + CO2 (R08165, EC 2.2.1.9). Catalysed by 2-succinyl-5-enolpyruvyl-6-hydroxy-3-cyclohexene-1-carboxylate synthase: UA75_02500.
(3) 2-Succinyl-5-enolpyruvyl-6-hydroxy-3-cyclohexene-1-carboxylate <=> (1R,6R)-6-Hydroxy-2-succinylcyclohexa-2,4-diene-1-carboxylate. Reaction R08166. No gene is listed for this step.
(4) (1R,6R)-6-Hydroxy-2-succinylcyclohexa-2,4-diene-1-carboxylate <=> 2-Succinylbenzoate. 2-Succinylbenzoate + H2O <=> (1R,6R)-6-Hydroxy-2-succinylcyclohexa-2,4-diene-1-carboxylate (R04031, EC 4.2.1.113). Catalysed by o-succinylbenzoate synthase: UA75_23210.
(5) 2-Succinylbenzoate <=> 2-Succinylbenzoyl-CoA. ATP + 2-Succinylbenzoate + CoA <=> AMP + Diphosphate + 2-Succinylbenzoyl-CoA (R04030, EC 6.2.1.26). Catalysed by o-succinylbenzoate---CoA ligase: UA75_02490.
(6) 2-Succinylbenzoyl-CoA <=> 1,4-Dihydroxy-2-naphthoyl-CoA. 2-Succinylbenzoyl-CoA <=> 1,4-Dihydroxy-2-naphthoyl-CoA + H2O (R07263, EC 4.1.3.36). Catalysed by naphthoate synthase: UA75_02495.
(7) 1,4-Dihydroxy-2-naphthoyl-CoA <=> 1,4-Dihydroxy-2-naphthoate. Reaction R07262. No gene is listed for this step.
(8) 1,4-Dihydroxy-2-naphthoate + all-trans-Polyprenyl diphosphate <=> Demethylmenaquinol. all-trans-Polyprenyl diphosphate + 1,4-Dihydroxy-2-naphthoate <=> Demethylmenaquinol + Diphosphate + CO2 (R10757, EC 2.5.1.74). Catalysed by 1,4-dihydroxy-2-naphthoate polyprenyltransferase: UA75_02485, UA75_12815.
(9) Demethylmenaquinol <=> Menaquinol. Demethylmenaquinol + S-Adenosyl-L-methionine <=> Menaquinol + S-Adenosyl-L-homocysteine (R09736, EC 2.1.1.163). Catalysed by demethylmenaquinone methyltransferase / 2-methoxy-6-polyprenyl-1,4-benzoquinol methylase: UA75_02555.

Reaction sequence 18 (genes listed for only part of it)
(1) D-Ribulose 1,5-bisphosphate <=> 2-Phosphoglycolate + 3-Phospho-D-glycerate. Reaction R03140. No gene is listed for this step.
(2) 2-Phosphoglycolate <=> Glycolate. 2-Phosphoglycolate + H2O <=> Glycolate + Orthophosphate (R01334, EC 3.1.3.18). Catalysed by phosphoglycolate phosphatase: UA75_14790, UA75_28915, UA75_31270.
(3) Glycolate + Oxygen <=> Glyoxylate + Hydrogen peroxide (R00475, EC 1.1.3.15). Catalysed by glycolate dehydrogenase FAD-linked subunit: UA75_30030.
(4) Hydrogen peroxide <=> Oxygen. 2 Hydrogen peroxide <=> Oxygen + 2 H2O (R00009, EC 1.11.1.6). Catalysed by catalase: UA75_01105, UA75_13235.
(5) From the product of step 3: Glyoxylate + L-Glutamate <=> 2-Oxoglutarate + Glycine. Glycine + 2-Oxoglutarate <=> Glyoxylate + L-Glutamate (R00372, EC 2.6.1.44, 2.6.1.-). Catalysed by alanine-glyoxylate transaminase / serine-glyoxylate transaminase / serine-pyruvate transaminase: UA75_10300; 2-aminoadipate transaminase: UA75_30805.
Alternative to step 5: Glyoxylate => Glycine. L-Alanine + Glyoxylate <=> Pyruvate + Glycine (R00369, EC 2.6.1.44, 2.6.1.-). Catalysed by alanine-glyoxylate transaminase / serine-glyoxylate transaminase / serine-pyruvate transaminase: UA75_10300; 2-aminoadipate transaminase: UA75_30805.
(6) Glycine <=> L-Serine. 5,10-Methylenetetrahydrofolate + Glycine + H2O <=> Tetrahydrofolate + L-Serine (R00945, EC 2.1.2.1). Catalysed by glycine hydroxymethyltransferase: UA75_07015.
(7) L-Serine + Glyoxylate <=> Hydroxypyruvate + Glycine (R00588, EC 2.6.1.45). Catalysed by alanine-glyoxylate transaminase / serine-glyoxylate transaminase / serine-pyruvate transaminase: UA75_10300.
(8) Hydroxypyruvate <=> D-Glycerate. Reaction R01388 or R01392. No gene is listed for this step.
(9) D-Glycerate <=> 3-Phospho-D-glycerate. Reaction R01514. No gene is listed for this step.
(10) From the product of step 7: Glycine <=> Ammonia. Glycine + Tetrahydrofolate + NAD+ <=> 5,10-Methylenetetrahydrofolate + Ammonia + CO2 + NADH + H+ (R01221, EC 1.4.1.27). Catalysed by glycine cleavage system P protein (glycine dehydrogenase): UA75_11490; dihydrolipoyl dehydrogenase: UA75_06125, UA75_25645; glycine cleavage system T protein (aminomethyltransferase): UA75_25625; glycine cleavage system H protein: UA75_11465.

Reaction sequence 19 (genes listed for only part of it)
(1) Phosphoenolpyruvate + D-Erythrose 4-phosphate <=> 2-Dehydro-3-deoxy-D-arabino-heptonate 7-phosphate. Phosphoenolpyruvate + D-Erythrose 4-phosphate + H2O <=> 2-Dehydro-3-deoxy-D-arabino-heptonate 7-phosphate + Orthophosphate (R01826, EC 2.5.1.54). Catalysed by 3-deoxy-7-phosphoheptulonate synthase: UA75_08295, UA75_25345.
(2) 2-Dehydro-3-deoxy-D-arabino-heptonate 7-phosphate <=> 3-Dehydroquinate. 2-Dehydro-3-deoxy-D-arabino-heptonate 7-phosphate <=> 3-Dehydroquinate + Orthophosphate (R03083, EC 4.2.3.4). Catalysed by 3-dehydroquinate synthase: UA75_12220.
(3) 3-Dehydroquinate <=> 3-Dehydroshikimate. 3-Dehydroquinate <=> 3-Dehydroshikimate + H2O (R03084, EC 4.2.1.10). Catalysed by 3-dehydroquinate dehydratase II: UA75_12225, UA75_22770.
(4) 3-Dehydroshikimate <=> Shikimate. Reaction R02413. No gene is listed for this step.
(5) Shikimate <=> Shikimate 3-phosphate. ATP + Shikimate <=> ADP + Shikimate 3-phosphate (R02412, EC 2.7.1.71). Catalysed by shikimate kinase: UA75_12210.
(6) Shikimate 3-phosphate <=> 5-O-(1-Carboxyvinyl)-3-phosphoshikimate. Phosphoenolpyruvate + Shikimate 3-phosphate <=> Orthophosphate + 5-O-(1-Carboxyvinyl)-3-phosphoshikimate (R03460, EC 2.5.1.19). Catalysed by 3-phosphoshikimate 1-carboxyvinyltransferase: UA75_27050.
(7) 5-O-(1-Carboxyvinyl)-3-phosphoshikimate <=> Chorismate. 5-O-(1-Carboxyvinyl)-3-phosphoshikimate <=> Chorismate + Orthophosphate (R01714, EC 4.2.3.5). Catalysed by chorismate synthase: UA75_12205.

Reaction sequence 20
(1) Chorismate <=> Anthranilate. Chorismate + Ammonia <=> Anthranilate + Pyruvate + H2O (R00985, EC 4.1.3.27). Catalysed by anthranilate synthase component I: UA75_10005. Alternatively: Chorismate + L-Glutamine <=> Anthranilate + Pyruvate + L-Glutamate (R00986, EC 4.1.3.27). Catalysed by anthranilate synthase component I: UA75_10005.
(2) Anthranilate <=> N-(5-Phospho-D-ribosyl)anthranilate. N-(5-Phospho-D-ribosyl)anthranilate + Diphosphate <=> Anthranilate + 5-Phospho-alpha-D-ribose 1-diphosphate (R01073, EC 2.4.2.18). Catalysed by anthranilate phosphoribosyltransferase: UA75_25515.
(3) N-(5-Phospho-D-ribosyl)anthranilate <=> 1-(2-Carboxyphenylamino)-1-deoxy-D-ribulose 5-phosphate (R03509, EC 5.3.1.24). Catalysed by phosphoribosyl isomerase A: UA75_09920.
(4) 1-(2-Carboxyphenylamino)-1-deoxy-D-ribulose 5-phosphate <=> Indoleglycerol phosphate. 1-(2-Carboxyphenylamino)-1-deoxy-D-ribulose 5-phosphate <=> Indoleglycerol phosphate + CO2 + H2O (R03508, EC 4.1.1.48). Catalysed by indole-3-glycerol phosphate synthase: UA75_10015.
(5) Indoleglycerol phosphate <=> L-Tryptophan. L-Serine + Indoleglycerol phosphate <=> L-Tryptophan + D-Glyceraldehyde 3-phosphate + H2O (R02722, EC 4.2.1.20). Catalysed by tryptophan synthase alpha chain: UA75_10025; tryptophan synthase beta chain: UA75_10020.

Reaction sequence 21 (genes listed for only part of it)
(1) GTP <=> 2,5-Diamino-6-(5-phospho-D-ribosylamino)pyrimidin-4(3H)-one. GTP + 4 H2O <=> Formate + 2,5-Diamino-6-(5-phospho-D-ribosylamino)pyrimidin-4(3H)-one + 2 Orthophosphate (R00425, EC 3.5.4.25). Catalysed by 3,4-dihydroxy 2-butanone 4-phosphate synthase / GTP cyclohydrolase II: UA75_12390.
(2) 2,5-Diamino-6-(5-phospho-D-ribosylamino)pyrimidin-4(3H)-one <=> 5-Amino-6-(5'-phosphoribosylamino)uracil. Reaction R03459. No gene is listed for this step.
(3) 5-Amino-6-(5'-phosphoribosylamino)uracil <=> 5-Amino-6-(5'-phospho-D-ribitylamino)uracil. Reaction R03458. No gene is listed for this step.
(4) 5-Amino-6-(5'-phospho-D-ribitylamino)uracil <=> 5-Amino-6-(1-D-ribitylamino)uracil. Reaction R07280. No gene is listed for this step.

The pathway described above: Biosynthesis of secondary metabolites - Actinoalloteichus sp. GBA129-24
KEGG pathway acti01110
Class: Pathway map
